L-alanine degradation II (to D-lactate) in an organism or community that the file does not name
Subsystem of R_gnavus (DriesClose/Validation-PaRMMoSaHN), a genome-scale metabolic model of an organism or community that the file does not name. It holds 3 reactions and 4 genes.

1. (R)-Lactate:NAD+ oxidoreductase (rxn00500_c0), EC 1.1.1.28
   NAD + D-Lactate ⇌ H+ + Pyruvate + NADH  (cytosol)
   Genes: BPNJPA_10675

2. L-Alanine:2-oxoglutarate aminotransferase (rxn00191_c0), EC 2.6.1.2
   2-Oxoglutarate + L-Alanine ⇌ Pyruvate + L-Glutamate  (cytosol)
   Genes: BPNJPA_09290 or BPNJPA_14310

3. L-Glutamate:NAD+ oxidoreductase (deaminating) (rxn00182_c0), EC 1.4.1.3
   H2O + NAD + L-Glutamate ⇌ H+ + NH3 + NADH + 2-Oxoglutarate  (cytosol)
   Genes: BPNJPA_06785

Genes: BPNJPA_06785, BPNJPA_09290, BPNJPA_14310, BPNJPA_10675